Metabolic pathways - Deinococcus psychrotolerans (part 4 of 7)
KEGG pathway dph01100
Organism: Deinococcus psychrotolerans (Prokaryotes > Bacteria > Deinococcota > Deinococcus)
Projected from a reference pathway through KEGG orthologs, so not all of it need apply to this organism.

[Formaldehyde assimilation, serine pathway (module M00346, partly present)]
(10) Glyoxylate <=> Glycine. Reaction R00588 (EHF33_02805), as in step 2 of module M00346.

[De novo pyrimidine biosynthesis, glutamine (+ PRPP) => UMP (module M00051, partly present)]
(1) L-Glutamine <=> Carbamoyl phosphate. 2 ATP + L-Glutamine + HCO3- + H2O <=> 2 ADP + Orthophosphate + L-Glutamate + Carbamoyl phosphate (R00575, EC 6.3.5.5). Catalysed by carbamoyl-phosphate synthase large subunit: EHF33_00760; carbamoyl-phosphate synthase small subunit: carA (EHF33_01205).
(2) Carbamoyl phosphate <=> N-Carbamoyl-L-aspartate. Carbamoyl phosphate + L-Aspartate <=> Orthophosphate + N-Carbamoyl-L-aspartate (R01397, EC 2.1.3.2). Catalysed by aspartate carbamoyltransferase catalytic subunit: EHF33_08460.
(3) N-Carbamoyl-L-aspartate <=> (S)-Dihydroorotate. (S)-Dihydroorotate + H2O <=> N-Carbamoyl-L-aspartate (R01993, EC 3.5.2.3). Catalysed by dihydroorotase: EHF33_08465.
(4) (S)-Dihydroorotate <=> Orotate. (S)-Dihydroorotate + Quinone <=> Orotate + Hydroquinone (R01868, EC 1.3.5.2). Catalysed by dihydroorotate dehydrogenase: EHF33_01675.
(5) Orotate + 5-Phospho-alpha-D-ribose 1-diphosphate <=> Orotidine 5'-phosphate. Orotidine 5'-phosphate + Diphosphate <=> Orotate + 5-Phospho-alpha-D-ribose 1-diphosphate (R01870, EC 2.4.2.10). Catalysed by orotate phosphoribosyltransferase: pyrE (EHF33_07380).
(6) Orotidine 5'-phosphate <=> UMP. Orotidine 5'-phosphate <=> UMP + CO2 (R00965, EC 4.1.1.23). Catalysed by orotidine-5'-phosphate decarboxylase: pyrF (EHF33_07480).

[Lysine biosynthesis, succinyl-DAP pathway, aspartate => lysine (module M00016, partly present)]
(1) L-Aspartate <=> 4-Phospho-L-aspartate. Reaction R00480 (EHF33_02690), as in step 1 of module M00018.
(2) 4-Phospho-L-aspartate <=> L-Aspartate 4-semialdehyde. Reaction R02291 (EHF33_01010), as in step 2 of module M00018.
(3) L-Aspartate 4-semialdehyde <=> (2S,4S)-4-Hydroxy-2,3,4,5-tetrahydrodipicolinate. L-Aspartate 4-semialdehyde + Pyruvate <=> (2S,4S)-4-Hydroxy-2,3,4,5-tetrahydrodipicolinate + H2O (R10147, EC 4.3.3.7). Catalysed by 4-hydroxy-tetrahydrodipicolinate synthase: EHF33_19605.
(4) (2S,4S)-4-Hydroxy-2,3,4,5-tetrahydrodipicolinate <=> 2,3,4,5-Tetrahydrodipicolinate. Reaction R04198 or R04199. No gene is listed for this step.
(5) 2,3,4,5-Tetrahydrodipicolinate <=> N-Succinyl-2-L-amino-6-oxoheptanedioate. Reaction R04365. No gene is listed for this step.
(6) N-Succinyl-2-L-amino-6-oxoheptanedioate <=> N-Succinyl-LL-2,6-diaminoheptanedioate. N-Succinyl-LL-2,6-diaminoheptanedioate + 2-Oxoglutarate <=> N-Succinyl-2-L-amino-6-oxoheptanedioate + L-Glutamate (R04475, EC 2.6.1.17). Catalysed by N-succinyldiaminopimelate aminotransferase: EHF33_01145.
(7) N-Succinyl-LL-2,6-diaminoheptanedioate <=> LL-2,6-Diaminoheptanedioate. N-Succinyl-LL-2,6-diaminoheptanedioate + H2O <=> Succinate + LL-2,6-Diaminoheptanedioate (R02734, EC 3.5.1.18). Catalysed by succinyl-diaminopimelate desuccinylase: EHF33_07530.
(8) LL-2,6-Diaminoheptanedioate <=> meso-2,6-Diaminoheptanedioate. Reaction R02735. No gene is listed for this step.
(9) meso-2,6-Diaminoheptanedioate <=> L-Lysine. meso-2,6-Diaminoheptanedioate <=> L-Lysine + CO2 (R00451, EC 4.1.1.20). Catalysed by diaminopimelate decarboxylase: lysA (EHF33_00375).

[Photorespiration (module M00532, partly present)]
(1) D-Ribulose 1,5-bisphosphate <=> 2-Phosphoglycolate + 3-Phospho-D-glycerate. Reaction R03140. No gene is listed for this step.
(2) 2-Phosphoglycolate <=> Glycolate. Reaction R01334. No gene is listed for this step.
(3) Glycolate + Oxygen <=> Glyoxylate + Hydrogen peroxide (R00475, EC 1.1.3.15). Catalysed by glycolate dehydrogenase FAD-linked subunit: EHF33_12385; glycolate dehydrogenase iron-sulfur subunit: EHF33_12390.
(4) Hydrogen peroxide => Oxygen. 2 Hydrogen peroxide <=> Oxygen + 2 H2O (R00009, EC 1.11.1.6). Catalysed by catalase: EHF33_12105.
(5) From the product of step 3: Glyoxylate + L-Glutamate <=> 2-Oxoglutarate + Glycine. Glycine + 2-Oxoglutarate <=> Glyoxylate + L-Glutamate (R00372, EC 2.6.1.44, 2.6.1.-). Catalysed by alanine-glyoxylate transaminase / serine-glyoxylate transaminase / serine-pyruvate transaminase: EHF33_02805; 2-aminoadipate transaminase: EHF33_04860.
  Alternative to step 5: Glyoxylate <=> Glycine. L-Alanine + Glyoxylate <=> Pyruvate + Glycine (R00369, EC 2.6.1.44, 2.6.1.-). Catalysed by alanine-glyoxylate transaminase / serine-glyoxylate transaminase / serine-pyruvate transaminase: EHF33_02805; 2-aminoadipate transaminase: EHF33_04860.
(6) Glycine <=> L-Serine. Reaction R00945 (EHF33_04955), as in step 1 of module M00346.
(7) L-Serine + Glyoxylate <=> Hydroxypyruvate + Glycine. Reaction R00588 (EHF33_02805), as in step 2 of module M00346.
(8) Hydroxypyruvate <=> D-Glycerate. Reaction R01388 or R01392. No gene is listed for this step.
(9) D-Glycerate <=> 3-Phospho-D-glycerate. Reaction R01514. No gene is listed for this step.
(10) From the product of step 7: Glycine <=> Ammonia. Reaction R01221 (gcvP, lpdA, gcvT, gcvH), as in step 4 of module M00621.

[Methylcitrate cycle (module M00982, partly present)]
(1) Oxaloacetate + Propanoyl-CoA <=> 2-Methylcitrate. 2-Methylcitrate + CoA <=> Propanoyl-CoA + Oxaloacetate + H2O (R00931, EC 2.3.3.5). Catalysed by 2-methylcitrate synthase: EHF33_08570.
(2) 2-Methylcitrate <=> 2-Methyl-trans-aconitate. Reaction R11263. No gene is listed for this step.
(3) 2-Methyl-trans-aconitate <=> (Z)-But-2-ene-1,2,3-tricarboxylate. Reaction R11264. No gene is listed for this step.
(4) (Z)-But-2-ene-1,2,3-tricarboxylate <=> (2S,3R)-3-Hydroxybutane-1,2,3-tricarboxylate. (2S,3R)-3-Hydroxybutane-1,2,3-tricarboxylate <=> (Z)-But-2-ene-1,2,3-tricarboxylate + H2O (R04425, EC 4.2.1.99). Catalysed by aconitate hydratase A / 2-methylisocitrate dehydratase: acnA.
(5) (2S,3R)-3-Hydroxybutane-1,2,3-tricarboxylate <=> Succinate. (2S,3R)-3-Hydroxybutane-1,2,3-tricarboxylate <=> Pyruvate + Succinate (R00409, EC 4.1.3.30). Catalysed by isocitrate/methylisocitrate lyase: aceA.
(6) Succinate <=> Fumarate. Reaction R02164 (EHF33_12120, EHF33_12115, sdhC), as in step 8 of module M00009.
(7) Fumarate <=> (S)-Malate. Reaction R01082 (fumC), as in step 9 of module M00009.
(8) (S)-Malate <=> Oxaloacetate. Reaction R00342 (EHF33_07075), as in step 10 of module M00009.

[Purine degradation, xanthine => urea (module M00546, partly present)]
(1) Xanthine <=> Urate. Reaction R02103 (EHF33_16795, xdhB), as in step 7 of module M00958.
(2) Urate <=> 5-Hydroxyisourate. Urate + Oxygen + H2O <=> 5-Hydroxyisourate + Hydrogen peroxide (R02106, EC 1.7.3.3). Catalysed by urate oxidase: pucL (EHF33_16910).
(3) 5-Hydroxyisourate <=> 5-Hydroxy-2-oxo-4-ureido-2,5-dihydro-1H-imidazole-5-carboxylate. 5-Hydroxyisourate + H2O <=> 5-Hydroxy-2-oxo-4-ureido-2,5-dihydro-1H-imidazole-5-carboxylate (R06601, EC 3.5.2.17). Catalysed by 5-hydroxyisourate hydrolase: uraH (EHF33_16915).
(4) 5-Hydroxy-2-oxo-4-ureido-2,5-dihydro-1H-imidazole-5-carboxylate <=> (S)-Allantoin. 5-Hydroxy-2-oxo-4-ureido-2,5-dihydro-1H-imidazole-5-carboxylate <=> (S)-Allantoin + CO2 (R06604, EC 4.1.1.97). Catalysed by 2-oxo-4-hydroxy-4-carboxy-5-ureidoimidazoline decarboxylase: uraD (EHF33_16905).
(5) (S)-Allantoin <=> Allantoate. (S)-Allantoin + H2O <=> Allantoate (R02425, EC 3.5.2.5). Catalysed by allantoinase: EHF33_17935.
(6) Allantoate <=> Urea. Reaction R02422. No gene is listed for this step.

[Pyrimidine deoxyribonucleotide biosynthesis, UDP => dTTP (module M00938, partly present)]
(1) UDP <=> dUDP. Reaction R02018 (nrdE, EHF33_08840), as in step 7 of module M00053.
(2) dUDP <=> dUTP. Reaction R02331 (EHF33_07370), as in step 8 of module M00053.
(3) dUTP <=> dUMP. Reaction R02100. No gene is listed for this step.
(4) dUMP <=> dTMP. 5,10-Methylenetetrahydrofolate + dUMP + NADPH + H+ <=> Tetrahydrofolate + dTMP + NADP+ (R06613, EC 2.1.1.148). Catalysed by thymidylate synthase (FAD): thyX (EHF33_12190).
(5) dTMP <=> dTDP. ATP + dTMP <=> ADP + dTDP (R02094, EC 2.7.4.9). Catalysed by dTMP kinase: tmk (EHF33_06205).
(6) dTDP <=> dTTP. ATP + dTDP <=> ADP + dTTP (R02093, EC 2.7.4.6). Catalysed by nucleoside-diphosphate kinase: EHF33_07370.

[Ornithine biosynthesis, glutamate => ornithine (module M00028, partly present)]
(1) L-Glutamate <=> N-Acetyl-L-glutamate. Acetyl-CoA + L-Glutamate <=> CoA + N-Acetyl-L-glutamate (R00259, EC 2.3.1.1). Catalysed by amino-acid N-acetyltransferase: EHF33_01195; glutamate N-acetyltransferase / amino-acid N-acetyltransferase: argJ (EHF33_09670).
(2) N-Acetyl-L-glutamate <=> N-Acetyl-L-glutamate 5-phosphate. ATP + N-Acetyl-L-glutamate <=> ADP + N-Acetyl-L-glutamate 5-phosphate (R02649, EC 2.7.2.8). Catalysed by acetylglutamate kinase: argB (EHF33_09325).
(3) N-Acetyl-L-glutamate 5-phosphate <=> N-Acetyl-L-glutamate 5-semialdehyde. N-Acetyl-L-glutamate 5-semialdehyde + Orthophosphate + NADP+ <=> N-Acetyl-L-glutamate 5-phosphate + NADPH + H+ (R03443, EC 1.2.1.38). Catalysed by N-acetyl-gamma-glutamyl-phosphate reductase: argC (EHF33_06135).
(4) N-Acetyl-L-glutamate 5-semialdehyde <=> N-Acetylornithine. Reaction R02283. No gene is listed for this step.
(5) N-Acetylornithine <=> L-Ornithine. N-Acetylornithine + L-Glutamate <=> L-Ornithine + N-Acetyl-L-glutamate (R02282, EC 2.3.1.35). Catalysed by glutamate N-acetyltransferase / amino-acid N-acetyltransferase: argJ.

[Ornithine biosynthesis, mediated by LysW, glutamate => ornithine (module M00763, partly present)]
(1) L-Glutamate <=> LysW-L-glutamate. Reaction R10929. No gene is listed for this step.
(2) LysW-L-glutamate <=> LysW-L-glutamyl 5-phosphate. LysW-L-glutamate + ATP <=> LysW-L-glutamyl 5-phosphate + ADP (R10930, EC 2.7.2.19). Catalysed by [amino group carrier protein]-L-2-aminoadipate/L-glutamate 6-kinase: EHF33_00305.
(3) LysW-L-glutamyl 5-phosphate <=> LysW-L-glutamate 5-semialdehyde. LysW-L-glutamyl 5-phosphate + NADPH + H+ <=> LysW-L-glutamate 5-semialdehyde + NADP+ + Orthophosphate (R10931, EC 1.2.1.106). Catalysed by [amino group carrier protein]-6-phospho-L-2-aminoadipate/5-phospho-L-glutamate reductase: EHF33_04575.
(4) LysW-L-glutamate 5-semialdehyde <=> LysW-L-ornithine. LysW-L-glutamate 5-semialdehyde + L-Glutamate <=> LysW-L-ornithine + 2-Oxoglutarate (R10932, EC 2.6.1.-). Catalysed by [amino-group carrier protein]-gamma-(L-lysyl/L-ornithyl)-L-glutamate aminotransferase: EHF33_04200.
(5) LysW-L-ornithine <=> L-Ornithine. LysW-L-ornithine + H2O <=> L-Ornithine + alpha-Aminoadipate carrier protein LysW (R10933, EC 3.5.1.132). Catalysed by [amino group carrier protein]-lysine/ornithine hydrolase: EHF33_12145.

[Homoprotocatechuate degradation, homoprotocatechuate => 2-oxohept-3-enedioate (module M00533, partly present)]
(1) 3,4-Dihydroxyphenylacetate <=> 2-Hydroxy-5-carboxymethylmuconate semialdehyde. Reaction R03303. No gene is listed for this step.
(2) 2-Hydroxy-5-carboxymethylmuconate semialdehyde <=> 5-Carboxymethyl-2-hydroxymuconate. 2-Hydroxy-5-carboxymethylmuconate semialdehyde + NAD+ + H2O <=> 5-Carboxymethyl-2-hydroxymuconate + NADH + H+ (R04418, EC 1.2.1.60). Catalysed by 5-carboxymethyl-2-hydroxymuconic-semialdehyde dehydrogenase: hpaE (EHF33_17470).
(3) 5-Carboxymethyl-2-hydroxymuconate <=> 5-Carboxy-2-oxohept-3-enedioate (R04379, EC 5.3.3.10). Catalysed by 5-carboxymethyl-2-hydroxymuconate isomerase: EHF33_17500.
(4) 5-Carboxy-2-oxohept-3-enedioate <=> 2-Hydroxyhepta-2,4-dienedioate. 5-Carboxy-2-oxohept-3-enedioate <=> 2-Hydroxyhepta-2,4-dienedioate + CO2 (R04380, EC 4.1.1.68). Catalysed by 5-oxopent-3-ene-1,2,5-tricarboxylate decarboxylase / 2-hydroxyhepta-2,4-diene-1,7-dioate isomerase: EHF33_17495.
(5) 2-Hydroxyhepta-2,4-dienedioate <=> 2-Oxohept-3-enedioate. 2-Oxohept-3-enedioate <=> 2-Hydroxyhepta-2,4-dienedioate (R04134, EC 5.3.3.-). Catalysed by 5-oxopent-3-ene-1,2,5-tricarboxylate decarboxylase / 2-hydroxyhepta-2,4-diene-1,7-dioate isomerase: EHF33_17495.

[Hydroxyproline degradation, trans-4-hydroxy-L-proline => 2-oxoglutarate (module M00948, partly present)]
(1) Hydroxyproline <=> cis-4-Hydroxy-D-proline (R03296, EC 5.1.1.8). Catalysed by 4-hydroxyproline epimerase: EHF33_18105.
(2) cis-4-Hydroxy-D-proline <=> 1-Pyrroline-4-hydroxy-2-carboxylate. cis-4-Hydroxy-D-proline + Acceptor <=> 1-Pyrroline-4-hydroxy-2-carboxylate + Reduced acceptor (R11428, EC 1.5.99.-). Catalysed by D-hydroxyproline dehydrogenase subunit beta: EHF33_18100.
(3) 1-Pyrroline-4-hydroxy-2-carboxylate <=> 2,5-Dioxopentanoate. 1-Pyrroline-4-hydroxy-2-carboxylate + H2O <=> 2,5-Dioxopentanoate + Ammonia (R02280, EC 3.5.4.22). Catalysed by 1-pyrroline-4-hydroxy-2-carboxylate deaminase: EHF33_18085.
(4) 2,5-Dioxopentanoate <=> 2-Oxoglutarate. 2,5-Dioxopentanoate + NADP+ + H2O <=> 2-Oxoglutarate + NADPH + H+ (R00264, EC 1.2.1.26). Catalysed by 2,5-dioxopentanoate dehydrogenase: EHF33_18080.

[GABA (gamma-Aminobutyrate) shunt (module M00027, partly present)]
(1) L-Glutamate <=> 4-Aminobutanoate. Reaction R00261. No gene is listed for this step.
(2) 4-Aminobutanoate <=> Succinate semialdehyde. 4-Aminobutanoate + 2-Oxoglutarate <=> Succinate semialdehyde + L-Glutamate (R01648, EC 2.6.1.19). Catalysed by 4-aminobutyrate aminotransferase / (S)-3-amino-2-methylpropionate transaminase / 5-aminovalerate transaminase: gabT (EHF33_15630).
(3) Succinate semialdehyde <=> Succinate. Succinate semialdehyde + NAD+ + H2O <=> Succinate + NADH + H+ (R00713, EC 1.2.1.16). Catalysed by succinate-semialdehyde dehydrogenase / glutarate-semialdehyde dehydrogenase: EHF33_16225. Alternatively: Succinate semialdehyde + NADP+ + H2O <=> Succinate + NADPH + H+ (R00714, EC 1.2.1.16, 1.2.1.79). Catalysed by succinate-semialdehyde dehydrogenase / glutarate-semialdehyde dehydrogenase: EHF33_16225.

[C1-unit interconversion, prokaryotes (module M00140, partly present)]
(1) Tetrahydrofolate <=> 5,10-Methylenetetrahydrofolate. Reaction R00945 (EHF33_04955), as in step 1 of module M00346.
(2) 5,10-Methylenetetrahydrofolate <=> 5,10-Methenyltetrahydrofolate. 5,10-Methylenetetrahydrofolate + NADP+ <=> 5,10-Methenyltetrahydrofolate + NADPH (R01220, EC 1.5.1.5). Catalysed by methylenetetrahydrofolate dehydrogenase (NADP+) / methenyltetrahydrofolate cyclohydrolase: EHF33_06675, EHF33_13460.
(3) 5,10-Methenyltetrahydrofolate <=> 10-Formyltetrahydrofolate. 5,10-Methenyltetrahydrofolate + H2O <=> 10-Formyltetrahydrofolate + H+ (R01655, EC 3.5.4.9). Catalysed by methylenetetrahydrofolate dehydrogenase (NADP+) / methenyltetrahydrofolate cyclohydrolase: EHF33_06675, EHF33_13460.
(4) 10-Formyltetrahydrofolate <=> Tetrahydrofolate. Reaction R00943. No gene is listed for this step.

[Histidine degradation, histidine => N-formiminoglutamate => glutamate (module M00045, partly present)]
(1) L-Histidine <=> Urocanate. L-Histidine <=> Urocanate + Ammonia (R01168, EC 4.3.1.3). Catalysed by histidine ammonia-lyase: hutH (EHF33_17325).
(2) Urocanate <=> 4-Imidazolone-5-propanoate. 4-Imidazolone-5-propanoate <=> Urocanate + H2O (R02914, EC 4.2.1.49). Catalysed by urocanate hydratase: hutU (EHF33_17310).
(3) 4-Imidazolone-5-propanoate <=> N-Formimino-L-glutamate. 4-Imidazolone-5-propanoate + H2O <=> N-Formimino-L-glutamate (R02288, EC 3.5.2.7). Catalysed by imidazolonepropionase: EHF33_17320.
(4) N-Formimino-L-glutamate <=> N-Formyl-L-glutamate. Reaction R02286. No gene is listed for this step.
(5) N-Formyl-L-glutamate <=> L-Glutamate. Reaction R00525. No gene is listed for this step.

[Pantothenate biosynthesis, valine/L-aspartate => pantothenate (module M00119, partly present)]
(1) L-Valine <=> 3-Methyl-2-oxobutanoic acid. Reaction R01214. No gene is listed for this step.
(2) 3-Methyl-2-oxobutanoic acid <=> 2-Dehydropantoate. 5,10-Methylenetetrahydrofolate + 3-Methyl-2-oxobutanoic acid + H2O <=> Tetrahydrofolate + 2-Dehydropantoate (R01226, EC 2.1.2.11). Catalysed by 3-methyl-2-oxobutanoate hydroxymethyltransferase: panB (EHF33_01235).
(3) 2-Dehydropantoate <=> (R)-Pantoate. (R)-Pantoate + NADP+ <=> 2-Dehydropantoate + NADPH + H+ (R02472, EC 1.1.1.169). Catalysed by 2-dehydropantoate 2-reductase: EHF33_18415.
(4) New starting compound: L-Aspartate <=> beta-Alanine. Reaction R00489. No gene is listed for this step.
(5) (R)-Pantoate + beta-Alanine <=> Pantothenate. ATP + (R)-Pantoate + beta-Alanine <=> AMP + Diphosphate + Pantothenate (R02473, EC 6.3.2.1). Catalysed by pantoate--beta-alanine ligase: EHF33_00845.

[Isoleucine biosynthesis, pyruvate => 2-oxobutanoate (module M00535, partly present)]
(1) Pyruvate <=> (R)-2-Methylmalate. Reaction R07399. No gene is listed for this step.
(2) (R)-2-Methylmalate <=> 2-Methylmaleate. (R)-2-Methylmalate <=> 2-Methylmaleate + H2O (R03896, EC 4.2.1.35). Catalysed by 3-isopropylmalate/(R)-2-methylmalate dehydratase large subunit: EHF33_00905; 3-isopropylmalate/(R)-2-methylmalate dehydratase small subunit: EHF33_00915.
(3) 2-Methylmaleate <=> D-erythro-3-Methylmalate. 2-Methylmaleate + H2O <=> D-erythro-3-Methylmalate (R03898, EC 4.2.1.35). Catalysed by 3-isopropylmalate/(R)-2-methylmalate dehydratase large subunit: EHF33_00905; 3-isopropylmalate/(R)-2-methylmalate dehydratase small subunit: EHF33_00915.
(4) D-erythro-3-Methylmalate <=> 2-Oxobutanoate. 2-Oxobutanoate + CO2 + NADH + H+ <=> D-erythro-3-Methylmalate + NAD+ (R00994, EC 1.1.1.85). Catalysed by 3-isopropylmalate dehydrogenase: leuB.

[Cysteine biosynthesis, methionine => cysteine (module M00609, partly present)]
(1) L-Methionine <=> S-Adenosyl-L-methionine. Orthophosphate + Diphosphate + S-Adenosyl-L-methionine <=> ATP + L-Methionine + H2O (R00177, EC 2.5.1.6). Catalysed by S-adenosylmethionine synthetase: EHF33_07470.
(2) S-Adenosyl-L-methionine <=> S-Adenosyl-L-homocysteine. Reaction R10404. No gene is listed for this step.
(3) S-Adenosyl-L-homocysteine <=> S-Ribosyl-L-homocysteine. S-Adenosyl-L-homocysteine + H2O <=> S-Ribosyl-L-homocysteine + Adenine (R00194, EC 3.2.2.9). Catalysed by adenosylhomocysteine nucleosidase: EHF33_04180.
(4) S-Ribosyl-L-homocysteine <=> L-Homocysteine. S-Ribosyl-L-homocysteine <=> (S)-4,5-Dihydroxypentane-2,3-dione + L-Homocysteine (R01291, EC 4.4.1.21). Catalysed by S-ribosylhomocysteine lyase: EHF33_02535.
(5) L-Homocysteine <=> L-Cystathionine. Reaction R10305. No gene is listed for this step.
(6) L-Cystathionine <=> L-Cysteine. Reaction R01001. No gene is listed for this step.

[Polyamine biosynthesis, arginine => agmatine => putrescine => spermidine (module M00133, partly present)]
(1) L-Arginine <=> Agmatine. L-Arginine <=> Agmatine + CO2 (R00566, EC 4.1.1.19). Catalysed by arginine decarboxylase: EHF33_01380.
(2) Agmatine <=> Putrescine. Agmatine + H2O <=> Putrescine + Urea (R01157, EC 3.5.3.11). Catalysed by agmatinase: EHF33_17315.
(3) New starting compound: S-Adenosyl-L-methionine <=> S-Adenosylmethioninamine. Reaction R00178. No gene is listed for this step.
(4) S-Adenosylmethioninamine + Putrescine <=> Spermidine. Reaction R01920. No gene is listed for this step.

[Propanoyl-CoA metabolism, propanoyl-CoA => succinyl-CoA (module M00741, partly present)]
(1) Propanoyl-CoA <=> (S)-Methylmalonyl-CoA. Reaction R01859. No gene is listed for this step.
(2) (S)-Methylmalonyl-CoA <=> (R)-Methylmalonyl-CoA. (R)-Methylmalonyl-CoA <=> (S)-Methylmalonyl-CoA (R02765, EC 5.1.99.1). Catalysed by methylmalonyl-CoA/ethylmalonyl-CoA epimerase: EHF33_10275.
(3) (R)-Methylmalonyl-CoA <=> Succinyl-CoA (R00833, EC 5.4.99.2). Catalysed by methylmalonyl-CoA mutase: EHF33_02375.

[Phosphatidylethanolamine (PE) biosynthesis, PA => PS => PE (module M00093, partly present)]
(1) Phosphatidate <=> CDP-diacylglycerol. CTP + Phosphatidate <=> Diphosphate + CDP-diacylglycerol (R01799, EC 2.7.7.41). Catalysed by phosphatidate cytidylyltransferase: EHF33_05825, EHF33_08190.
(2) CDP-diacylglycerol <=> Phosphatidylserine. Reaction R01800. No gene is listed for this step.
(3) Phosphatidylserine <=> Phosphatidylethanolamine. Phosphatidylserine <=> Phosphatidylethanolamine + CO2 (R02055, EC 4.1.1.65). Catalysed by phosphatidylserine decarboxylase: EHF33_08495.

[GDP-Man biosynthesis, Fru-6P => GDP-Man (module M01000, partly present)]
(1) D-Fructose 6-phosphate <=> D-Mannose 6-phosphate. D-Mannose 6-phosphate <=> D-Fructose 6-phosphate (R00772, EC 5.3.1.8). Catalysed by mannose-6-phosphate isomerase: EHF33_00170.
(2) D-Mannose 6-phosphate <=> D-Mannose 1-phosphate. Reaction R01818. No gene is listed for this step.
(3) D-Mannose 1-phosphate <=> GDP-mannose. GTP + D-Mannose 1-phosphate <=> Diphosphate + GDP-mannose (R00885, EC 2.7.7.13). Catalysed by mannose-1-phosphate guanylyltransferase: EHF33_04400.

[Further reactions]
  Propenoyl-CoA <=> Propanoyl-CoA. Propanoyl-CoA + NADP+ <=> Propenoyl-CoA + NADPH + H+ (R00919, EC 1.3.1.-). Catalysed by acrylyl-CoA reductase (NADPH): EHF33_06695.
  Catechol <=> 2-Hydroxymuconate semialdehyde. Catechol + Oxygen <=> 2-Hydroxymuconate semialdehyde (R00816, EC 1.13.11.2). Catalysed by catechol 2,3-dioxygenase: EHF33_00550.
  4-Methylcatechol <=> 2-Hydroxy-5-methyl-cis,cis-muconic semialdehyde. 4-Methylcatechol + Oxygen <=> 2-Hydroxy-5-methyl-cis,cis-muconic semialdehyde (R05295, EC 1.13.11.2). Catalysed by catechol 2,3-dioxygenase: EHF33_00550.
  3-Oxo-OPC8-CoA <=> OPC6-CoA. OPC6-CoA + Acetyl-CoA <=> CoA + 3-Oxo-OPC8-CoA (R07891, EC 2.3.1.16). Catalysed by acetyl-CoA acyltransferase: EHF33_09515, EHF33_11930.
  3-Oxo-OPC6-CoA <=> OPC4-CoA. OPC4-CoA + Acetyl-CoA <=> CoA + 3-Oxo-OPC6-CoA (R07895, EC 2.3.1.16). Catalysed by acetyl-CoA acyltransferase: EHF33_09515, EHF33_11930.
  3-Oxo-OPC4-CoA <=> (+)-7-Isojasmonic acid CoA. (+)-7-Isojasmonic acid CoA + Acetyl-CoA <=> CoA + 3-Oxo-OPC4-CoA (R07899, EC 2.3.1.16). Catalysed by acetyl-CoA acyltransferase: EHF33_09515, EHF33_11930.
  (R)-(Homo)2-citrate <=> cis-(Homo)2-aconitate. (R)-(Homo)2-citrate <=> cis-(Homo)2-aconitate + H2O (R10392, EC 4.2.1.114). Catalysed by methanogen homoaconitase large subunit: EHF33_05185; methanogen homoaconitase small subunit: EHF33_03450.
  cis-(Homo)2-aconitate <=> (-)-threo-Iso(homo)2-citrate. cis-(Homo)2-aconitate + H2O <=> (-)-threo-Iso(homo)2-citrate (R10393, EC 4.2.1.114). Catalysed by methanogen homoaconitase large subunit: EHF33_05185; methanogen homoaconitase small subunit: EHF33_03450.
  (R)-(Homo)2-citrate <=> (-)-threo-Iso(homo)2-citrate (R10391, EC 4.2.1.114). Catalysed by methanogen homoaconitase large subunit: EHF33_05185; methanogen homoaconitase small subunit: EHF33_03450.
  (R)-(Homo)3-citrate <=> cis-(Homo)3-aconitate. (R)-(Homo)3-citrate <=> cis-(Homo)3-aconitate + H2O (R10395, EC 4.2.1.114). Catalysed by methanogen homoaconitase large subunit: EHF33_05185; methanogen homoaconitase small subunit: EHF33_03450.
  cis-(Homo)3-aconitate <=> (-)-threo-Iso(homo)3-citrate. cis-(Homo)3-aconitate + H2O <=> (-)-threo-Iso(homo)3-citrate (R10396, EC 4.2.1.114). Catalysed by methanogen homoaconitase large subunit: EHF33_05185; methanogen homoaconitase small subunit: EHF33_03450.
  (R)-(Homo)3-citrate <=> (-)-threo-Iso(homo)3-citrate (R10394, EC 4.2.1.114). Catalysed by methanogen homoaconitase large subunit: EHF33_05185; methanogen homoaconitase small subunit: EHF33_03450.
  (2S)-Ethylmalonyl-CoA <=> (2R)-Ethylmalonyl-CoA (R09979, EC 5.1.99.1). Catalysed by methylmalonyl-CoA/ethylmalonyl-CoA epimerase: EHF33_10275.
  2-Oxoglutarate <=> L-Glutamate. L-Glutamate + NADP+ + H2O <=> 2-Oxoglutarate + Ammonia + NADPH + H+ (R00248, EC 1.4.1.13, 1.4.1.3). Catalysed by glutamate dehydrogenase (NAD(P)+): EHF33_01575, EHF33_01580; glutamate synthase (NADPH) large chain: EHF33_17520; glutamate synthase (NADPH) small chain: EHF33_17525.
  D-Erythrose 4-phosphate + Glycerone phosphate <=> Sedoheptulose 1,7-bisphosphate. Sedoheptulose 1,7-bisphosphate <=> Glycerone phosphate + D-Erythrose 4-phosphate (R01829, EC 4.1.2.13). Catalysed by fructose-bisphosphate aldolase, class II: fba, EHF33_18000.
  5'-Methylthioadenosine <=> 5-Methylthio-D-ribose. 5'-Methylthioadenosine + H2O <=> Adenine + 5-Methylthio-D-ribose (R01401, EC 3.2.2.9). Catalysed by adenosylhomocysteine nucleosidase: EHF33_04180.
  5'-Methylthioadenosine <=> S-Methyl-5-thio-D-ribose 1-phosphate. 5'-Methylthioadenosine + Orthophosphate <=> Adenine + S-Methyl-5-thio-D-ribose 1-phosphate (R01402, EC 2.4.2.28). Catalysed by purine-nucleoside/S-methyl-5'-thioadenosine phosphorylase / adenosine deaminase: pgeF.
  Sirohydrochlorin <=> Cobalt-sirohydrochlorin. Sirohydrochlorin + Cobalt ion <=> Cobalt-sirohydrochlorin + 2 H+ (R05807, EC 4.99.1.3). Catalysed by sirohydrochlorin cobaltochelatase: EHF33_10230.
  trans-Anhydromevalonate 5-phosphate <=> Isopentenyl phosphate. trans-Anhydromevalonate 5-phosphate <=> Isopentenyl phosphate + CO2 (R12895, EC 4.1.1.126). Catalysed by flavin prenyltransferase: EHF33_12045.
  5-Aminopentanoate <=> 5-Oxopentanoate. 5-Aminopentanoate + 2-Oxoglutarate <=> 5-Oxopentanoate + L-Glutamate (R02274, EC 2.6.1.48). Catalysed by 4-aminobutyrate aminotransferase / (S)-3-amino-2-methylpropionate transaminase / 5-aminovalerate transaminase: gabT.
  5-Oxopentanoate <=> Glutarate. 5-Oxopentanoate + NAD+ + H2O <=> Glutarate + NADH + H+ (R02401, EC 1.2.1.20). Catalysed by succinate-semialdehyde dehydrogenase / glutarate-semialdehyde dehydrogenase: EHF33_16225.
  Glutaryl-CoA <=> Crotonoyl-CoA. Glutaryl-CoA + Electron-transferring flavoprotein <=> Crotonoyl-CoA + Reduced electron-transferring flavoprotein + CO2 (R02488, EC 1.3.8.6). Catalysed by glutaryl-CoA dehydrogenase: EHF33_07350, EHF33_17170.
  (1R,6R)-6-Hydroxy-2-succinylcyclohexa-2,4-diene-1-carboxylate <=> 2-Succinylbenzoate. 2-Succinylbenzoate + H2O <=> (1R,6R)-6-Hydroxy-2-succinylcyclohexa-2,4-diene-1-carboxylate (R04031, EC 4.2.1.113). Catalysed by o-succinylbenzoate synthase: menC (EHF33_04205), menC (EHF33_17665).
  1,4-Dihydroxy-2-naphthoyl-CoA <=> 1,4-Dihydroxy-2-naphthoate. 1,4-Dihydroxy-2-naphthoyl-CoA + H2O <=> 1,4-Dihydroxy-2-naphthoate + CoA (R07262, EC 3.1.2.28). Catalysed by 1,4-dihydroxy-2-naphthoyl-CoA hydrolase: EHF33_17095.
  L-Lysine <=> D-Lysine (R00460, EC 5.1.1.10). Catalysed by amino-acid racemase: EHF33_00365.
  L-2-Aminoadipate <=> 2-Oxoadipate. L-2-Aminoadipate + 2-Oxoglutarate <=> 2-Oxoadipate + L-Glutamate (R01939, EC 2.6.1.39). Catalysed by 2-aminoadipate transaminase: EHF33_04860.
  Uridine <=> alpha-D-Ribose 1-phosphate. Uridine + Orthophosphate <=> Uracil + alpha-D-Ribose 1-phosphate (R01876, EC 2.4.2.2). Catalysed by pyrimidine-nucleoside phosphorylase: EHF33_09455.
  Riboflavin <=> FMN. ATP + Riboflavin <=> ADP + FMN (R00549, EC 2.7.1.26). Catalysed by riboflavin kinase / FMN adenylyltransferase: EHF33_00495.
  FMN <=> FAD. ATP + FMN <=> Diphosphate + FAD (R00161, EC 2.7.7.2). Catalysed by riboflavin kinase / FMN adenylyltransferase: EHF33_00495.
  Demethylmenaquinol <=> Menaquinol. Demethylmenaquinol + S-Adenosyl-L-methionine <=> Menaquinol + S-Adenosyl-L-homocysteine (R09736, EC 2.1.1.163). Catalysed by demethylmenaquinone methyltransferase / 2-methoxy-6-polyprenyl-1,4-benzoquinol methylase: ubiE (EHF33_05640).
  4-Hydroxybenzoate + all-trans-Polyprenyl diphosphate <=> 4-Hydroxy-3-polyprenylbenzoate. all-trans-Polyprenyl diphosphate + 4-Hydroxybenzoate <=> 4-Hydroxy-3-polyprenylbenzoate + Diphosphate (R05000, EC 2.5.1.39). Catalysed by 4-hydroxybenzoate polyprenyltransferase: EHF33_09715.
  4-Hydroxy-3-polyprenylbenzoate <=> 2-Polyprenylphenol. 2-Polyprenylphenol + CO2 <=> 4-Hydroxy-3-polyprenylbenzoate (R04985, EC 4.1.1.98). Catalysed by 4-hydroxy-3-polyprenylbenzoate decarboxylase: EHF33_07030; flavin prenyltransferase: EHF33_12045.
  2-Methoxy-6-all-trans-polyprenyl-1,4-benzoquinol <=> 5-Methoxy-2-methyl-3-(all-trans-polyprenyl)benzene-1,4-diol. S-Adenosyl-L-methionine + 2-Methoxy-6-all-trans-polyprenyl-1,4-benzoquinol <=> S-Adenosyl-L-homocysteine + 5-Methoxy-2-methyl-3-(all-trans-polyprenyl)benzene-1,4-diol (R09737, EC 2.1.1.201). Catalysed by demethylmenaquinone methyltransferase / 2-methoxy-6-polyprenyl-1,4-benzoquinol methylase: ubiE.
  Xylitol <=> D-Xylulose. Xylitol + NAD+ <=> D-Xylulose + NADH + H+ (R01896, EC 1.1.1.14). Catalysed by L-iditol 2-dehydrogenase: EHF33_15410, EHF33_16835.
  D-Xylulose <=> D-Xylulose 5-phosphate. ATP + D-Xylulose <=> ADP + D-Xylulose 5-phosphate (R01639, EC 2.7.1.17). Catalysed by xylulokinase: EHF33_15405, xylB (EHF33_16690), EHF33_16840.
  Phenylacetic acid <=> Phenylacetyl-CoA. ATP + Phenylacetic acid + CoA <=> AMP + Diphosphate + Phenylacetyl-CoA (R02539, EC 6.2.1.30). Catalysed by phenylacetate-CoA ligase: EHF33_17395.
  Phenylacetyl-CoA <=> 2-(1,2-Epoxy-1,2-dihydrophenyl)acetyl-CoA. Phenylacetyl-CoA + Oxygen + NADPH + H+ <=> 2-(1,2-Epoxy-1,2-dihydrophenyl)acetyl-CoA + H2O + NADP+ (R09838, EC 1.14.13.149). Catalysed by ring-1,2-phenylacetyl-CoA epoxidase subunit PaaA: paaG (EHF33_17410); ring-1,2-phenylacetyl-CoA epoxidase subunit PaaB: EHF33_17415; ring-1,2-phenylacetyl-CoA epoxidase subunit PaaC: paaI (EHF33_17420); ring-1,2-phenylacetyl-CoA epoxidase subunit PaaD: paaJ (EHF33_17425).
  2-(1,2-Epoxy-1,2-dihydrophenyl)acetyl-CoA <=> 2-Oxepin-2(3H)-ylideneacetyl-CoA (R09837, EC 5.3.3.18). Catalysed by 2-(1,2-epoxy-1,2-dihydrophenyl)acetyl-CoA isomerase: EHF33_17040.
  2-Oxepin-2(3H)-ylideneacetyl-CoA <=> 3-Oxo-5,6-dehydrosuberyl-CoA semialdehyde. 2-Oxepin-2(3H)-ylideneacetyl-CoA + H2O <=> 3-Oxo-5,6-dehydrosuberyl-CoA semialdehyde (R09836, EC 3.3.2.12). Catalysed by oxepin-CoA hydrolase / 3-oxo-5,6-dehydrosuberyl-CoA semialdehyde dehydrogenase: paaZ (EHF33_17435).
